One subsystem of akk_GCF_018847015.1 (Zhangjyfree/fast-mic-manuscript), a genome-scale metabolic model of an organism or community that the file does not name: 23 reactions and 12 genes.

1. 2-phospho-D-glycerate hydro-lyase (phosphoenolpyruvate-forming), EC 4.2.1.11
   2-Phospho-D-glycerate <=> H2O + Phosphoenolpyruvate  (cytosol)
   Genes: NZ_CP072018_1_1612 or NZ_CP072018_1_948
   KEGG R00658; MetaNetX MNXR97932

2. ATP:pyruvate 2-O-phosphotransferase, EC 2.7.1.40
   H+ + ADP + Phosphoenolpyruvate => Pyruvate + ATP  (cytosol)
   Genes: NZ_CP072018_1_1440
   KEGG R00200; MetaNetX MNXR103371

3. (R)-Lactate:NAD+ oxidoreductase, EC 1.1.1.28
   NAD + D-Lactate <=> H+ + Pyruvate + NADH  (cytosol)
   Genes: NZ_CP072018_1_1040
   KEGG R00704; MetaNetX MNXR101037

4. GTP:pyruvate 2-O-phosphotransferase, EC 2.7.1.40
   H+ + Phosphoenolpyruvate + GDP => Pyruvate + GTP  (cytosol)
   Genes: NZ_CP072018_1_1440
   KEGG R00430; MetaNetX MNXR100460

5. CTP:pyruvate 2-O-phosphotransferase, EC 2.7.1.40
   H+ + Phosphoenolpyruvate + CDP => Pyruvate + CTP  (cytosol)
   Genes: NZ_CP072018_1_1440
   KEGG R00572; MetaNetX MNXR103373

6. UTP:pyruvate 2-O-phosphotransferase, EC 2.7.1.40
   H+ + UDP + Phosphoenolpyruvate => Pyruvate + UTP  (cytosol)
   Genes: NZ_CP072018_1_1440
   KEGG R00659; MetaNetX MNXR103372

7. ITP:pyruvate 2-O-phosphotransferase, EC 2.7.1.40
   H+ + Phosphoenolpyruvate + IDP => Pyruvate + ITP  (cytosol)
   Genes: NZ_CP072018_1_1440
   KEGG R00724; MetaNetX MNXR103374

8. dATP:pyruvate 2-O-phosphotransferase, EC 2.7.1.40
   H+ + Phosphoenolpyruvate + dADP => Pyruvate + dATP  (cytosol)
   Genes: NZ_CP072018_1_1440
   KEGG R01138; MetaNetX MNXR97145

9. dGTP:pyruvate 2-O-phosphotransferase, EC 2.7.1.40
   H+ + Phosphoenolpyruvate + dGDP => Pyruvate + dGTP  (cytosol)
   Genes: NZ_CP072018_1_1440
   KEGG R01858; MetaNetX MNXR95613

10. NTP:pyruvate O2-phosphotransferase, EC 2.7.1.40
   H+ + Phosphoenolpyruvate + NDP => Pyruvate + NTP  (cytosol)
   Genes: NZ_CP072018_1_1440
   KEGG R02320; MetaNetX MNXR107441

11. D-glucose-6-phosphate aldose-ketose-isomerase, EC 5.3.1.9
   D-glucose-6-phosphate <=> D-fructose-6-phosphate  (cytosol)
   Genes: NZ_CP072018_1_2411
   KEGG R00771; MetaNetX MNXR106678

12. beta-D-Glucose 6-phosphate ketol-isomerase, EC 5.3.1.9
   beta-D-Glucose 6-phosphate <=> D-fructose-6-phosphate  (cytosol)
   Genes: NZ_CP072018_1_2411

13. Glycerol:NAD+ oxidoreductase, EC 1.1.1.21
   NAD + Glycerol <=> H+ + NADH + D-Glyceraldehyde  (cytosol)
   Genes: NZ_CP072018_1_232 or NZ_CP072018_1_2345 or NZ_CP072018_1_886
   KEGG R01036; MetaNetX MNXR95709

14. D-Glyceraldehyde-3-phosphate:NAD+ oxidoreductase(phosphorylating), EC 1.2.1.12
   Phosphate + NAD + Glyceraldehyde3-phosphate <=> H+ + NADH + 1,3-Bisphospho-D-glycerate  (cytosol)
   Genes: NZ_CP072018_1_364
   KEGG R01061; MetaNetX MNXR100040

15. ATP:3-phospho-D-glycerate 1-phosphotransferase, EC 2.7.2.3
   ATP + 3-Phosphoglycerate <=> ADP + 1,3-Bisphospho-D-glycerate  (cytosol)
   Genes: NZ_CP072018_1_363
   KEGG R01512; MetaNetX MNXR102538

16. 3-phospho-D-glycerate 1,2-phosphomutase, EC 5.4.2.11
   H+ + 1,3-Bisphospho-D-glycerate => DPG  (cytosol)
   Genes: NZ_CP072018_1_1041
   KEGG R01662; MetaNetX MNXR107112

17. 2,3-bisphospho-D-glycerate 2-phosphohydrolase, EC 5.4.2.11
   H2O + DPG => Phosphate + 2 H+ + 3-Phosphoglycerate  (cytosol)
   Genes: NZ_CP072018_1_1041

18. 2-Phospho-D-glycerate 2,3-phosphomutase, EC 5.4.2.12
   2-Phospho-D-glycerate <=> 3-Phosphoglycerate  (cytosol)
   Genes: NZ_CP072018_1_1041 or NZ_CP072018_1_573
   KEGG R01518; MetaNetX MNXR102547

19. D-Ribulose-5-phosphate 3-epimerase, EC 5.1.3.1
   D-Ribulose5-phosphate <=> D-Xylulose5-phosphate  (cytosol)
   KEGG R01529; MetaNetX MNXR104083

20. alpha-D-Glucose 6-phosphate ketol-isomerase, EC 5.3.1.9
   D-glucose-6-phosphate <=> beta-D-Glucose 6-phosphate  (cytosol)
   Genes: NZ_CP072018_1_2411

21. 3-Phospho-D-erythronate hydro-lyase, EC 4.2.1.11
   3-Phospho-D-erythronate <=> H2O + Phosphoenol-4-deoxy-3-tetrulosonate  (cytosol)
   Genes: NZ_CP072018_1_1612 or NZ_CP072018_1_948
   KEGG R04206; MetaNetX MNXR108733

22. alpha-D-Glucose 6-phosphate ketol-isomerase, EC 5.3.1.9
   6-O-phosphonato-alpha-D-glucopyranose <=> 6-O-phosphonato-beta-D-fructofuranose  (cytosol)
   Genes: NZ_CP072018_1_2411

23. Ribulose Phosphate 3 Epimerase, EC 5.1.3.1
   L-ribulose-5-phosphate <=> L-Xylulose 5-phosphate  (cytosol)

Subsystem: heterolactic fermentation